Cardiolipin Biosynthesis CL(a-13:0/15:0/i-21:0/i-22:0) (SMP0679145)

Organism: Rattus norvegicus
Category: Metabolite Pathway / Metabolic
Propagated by homology from SMP0232285

Description
Cardiolipin (CL) is an important component of the inner mitochondrial membrane where it constitutes about 20% of the total lipid composition. It is essential for the optimal function of numerous enzymes that are involved in mitochondrial energy metabolism (Wikipedia). Cardiolipin biosynthesis occurs mainly in the mitochondria, but there also exists an alternative synthesis route for CDP-diacylglycerol that takes place in the endoplasmic reticulum. This second route may supplement this pathway. All membrane-localized enzymes are coloured dark green in the image. First, dihydroxyacetone phosphate (or glycerone phosphate) from glycolysis is used by the cytosolic enzyme glycerol-3-phosphate dehydrogenase [NAD(+)] to synthesize sn-glycerol 3-phosphate. Second, the mitochondrial outer membrane enzyme glycerol-3-phosphate acyltransferase esterifies an acyl-group to the sn-1 position of sn-glycerol 3-phosphate to form 1-acyl-sn-glycerol 3-phosphate (lysophosphatidic acid or LPA). Third, the enzyme 1-acyl-sn-glycerol-3-phosphate acyltransferase converts LPA into phosphatidic acid (PA or 1,2-diacyl-sn-glycerol 3-phosphate) by esterifying an acyl-group to the sn-2 position of the glycerol backbone. PA is then transferred to the inner mitochondrial membrane to continue cardiolipin synthesis. Fourth, magnesium-dependent phosphatidate cytidylyltransferase catalyzes the conversion of PA into CDP-diacylglycerol. Fifth, CDP-diacylglycerol--glycerol-3-phosphate 3-phosphatidyltransferase synthesizes phosphatidylglycerophosphate (PGP). Sixth, phosphatidylglycerophosphatase and protein-tyrosine phosphatase dephosphorylates PGP to form phosphatidylglycerol (PG). Last, cardiolipin synthase catalyzes the synthesis of cardiolipin by transferring a phosphatidyl group from a second CDP-diacylglycerol to PG. It requires a divalent metal cation cofactor.

References
PMID 15057822, PMID 22673903, PMID 15489334, PMID 15632090